One subsystem of BPE_RA8 (Devlin-Moyer/macaw), a genome-scale metabolic model of an organism or community that the file does not name: 6 reactions and 9 genes.

1. succinyl-CoA synthetase;succinyl-CoA synthetase (ADP-forming);succinyl-CoA ligase;succinate-CoA ligase;Succinyl-CoA ligase, EC 6.2.1.5
   ATP + CoA + succinate ⇌ ADP + phosphate + succinyl-CoA  (system)
   Genes: BP2540 or BP2541

2. malate dehydrogenase;malate dehydrogenase (NAD);malate dehydrogenase (NAD-linked), EC 1.1.1.37
   (S)-malate + NAD+ ⇌ NADH + oxaloacetate + H+  (system)
   Genes: BP2365

3. citryl-coA lyase, EC 4.1.3.34
   (3S)-citryl-CoA ⇌ acetyl-CoA + oxaloacetate  (system)
   Genes: BP0673 or BP1352

4. fumarase;fumarase B;fumarate hydratase;fumarase C;;fumarase A, EC 4.2.1.2
   (S)-malate ⇌ fumarate + H2O  (system)
   Genes: BP0248

5. aconitase;citrate hydro-lyase (cis-aconitate-forming);aconitate hydratase;citrate dehydratase;Cytoplasmic aconitate hydratase
   citrate ⇌ cis-aconitate + H2O  (system)
   Genes: BP2014 or BP2021 or BP2369

6. aconitate hydratase;D-threo-isocitrate hydro-lyase (cis-aconitate-forming);aconitase
   cis-aconitate + H2O ⇌ D-threo-isocitrate  (system)
   Genes: BP2014 or BP2021

Genes: BP2540, BP2541, BP2365, BP2014, BP2021, BP0248, BP2369, BP0673, BP1352

Subsystem: reductive TCA cycle II